Pathway: Purine metabolism - Pseudomonas aeruginosa PAO1-VE2
KEGG pathway paei00230
Organism: Pseudomonas aeruginosa PAO1-VE2 (Prokaryotes > Bacteria > other Gammaproteobacteria > Pseudomonas)
The steps and any description are KEGG's general ones. This genome's genes are matched to them by orthology.
Class: Metabolism > Nucleotide metabolism

De novo purine biosynthesis, PRPP + glutamine => IMP (module M00048, complete in this genome):
1) 5-Phospho-alpha-D-ribose 1-diphosphate + L-Glutamine => 5-Phosphoribosylamine. 5-Phosphoribosylamine + Diphosphate + L-Glutamate <=> L-Glutamine + 5-Phospho-alpha-D-ribose 1-diphosphate + H2O (R01072, EC 2.4.2.14). Catalysed by amidophosphoribosyltransferase: purF (N296_3217).
2) 5-Phosphoribosylamine => 5'-Phosphoribosylglycinamide. ATP + 5-Phosphoribosylamine + Glycine <=> ADP + Orthophosphate + 5'-Phosphoribosylglycinamide (R04144, EC 6.3.4.13). Catalysed by phosphoribosylamine---glycine ligase: purD (N296_5025).
3) 5'-Phosphoribosylglycinamide => 5'-Phosphoribosyl-N-formylglycinamide. 10-Formyltetrahydrofolate + 5'-Phosphoribosylglycinamide <=> Tetrahydrofolate + 5'-Phosphoribosyl-N-formylglycinamide (R04325, EC 2.1.2.2). Catalysed by phosphoribosylglycinamide formyltransferase 1: purN (N296_977). Alternatively: Formate + ATP + 5'-Phosphoribosylglycinamide <=> ADP + Orthophosphate + 5'-Phosphoribosyl-N-formylglycinamide (R06974, EC 6.3.1.21). Catalysed by phosphoribosylglycinamide formyltransferase 2: purT (N296_3875).
4) 5'-Phosphoribosyl-N-formylglycinamide => 2-(Formamido)-N1-(5'-phosphoribosyl)acetamidine. ATP + 5'-Phosphoribosyl-N-formylglycinamide + L-Glutamine + H2O <=> ADP + Orthophosphate + 2-(Formamido)-N1-(5'-phosphoribosyl)acetamidine + L-Glutamate (R04463, EC 6.3.5.3). Catalysed by phosphoribosylformylglycinamidine synthase: purL (N296_3887).
5) 2-(Formamido)-N1-(5'-phosphoribosyl)acetamidine => Aminoimidazole ribotide. ATP + 2-(Formamido)-N1-(5'-phosphoribosyl)acetamidine <=> ADP + Orthophosphate + Aminoimidazole ribotide (R04208, EC 6.3.3.1). Catalysed by phosphoribosylformylglycinamidine cyclo-ligase: purM (N296_978).
6) Aminoimidazole ribotide => 5-Carboxyamino-1-(5-phospho-D-ribosyl)imidazole. ATP + Aminoimidazole ribotide + HCO3- <=> ADP + Orthophosphate + 5-Carboxyamino-1-(5-phospho-D-ribosyl)imidazole (R07404, EC 6.3.4.18). Catalysed by 5-(carboxyamino)imidazole ribonucleotide synthase: purK (N296_5611).
7) 5-Carboxyamino-1-(5-phospho-D-ribosyl)imidazole <=> 1-(5-Phospho-D-ribosyl)-5-amino-4-imidazolecarboxylate (R07405, EC 5.4.99.18). Catalysed by 5-(carboxyamino)imidazole ribonucleotide mutase: purE (N296_5612).
8) 1-(5-Phospho-D-ribosyl)-5-amino-4-imidazolecarboxylate <=> 1-(5'-Phosphoribosyl)-5-amino-4-(N-succinocarboxamide)-imidazole. ATP + 1-(5-Phospho-D-ribosyl)-5-amino-4-imidazolecarboxylate + L-Aspartate <=> ADP + Orthophosphate + 1-(5'-Phosphoribosyl)-5-amino-4-(N-succinocarboxamide)-imidazole (R04591, EC 6.3.2.6). Catalysed by phosphoribosylaminoimidazole-succinocarboxamide synthase: purC (N296_1046).
9) 1-(5'-Phosphoribosyl)-5-amino-4-(N-succinocarboxamide)-imidazole <=> 1-(5'-Phosphoribosyl)-5-amino-4-imidazolecarboxamide. 1-(5'-Phosphoribosyl)-5-amino-4-(N-succinocarboxamide)-imidazole <=> Fumarate + 1-(5'-Phosphoribosyl)-5-amino-4-imidazolecarboxamide (R04559, EC 4.3.2.2). Catalysed by adenylosuccinate lyase: purB (N296_2709).
10) 1-(5'-Phosphoribosyl)-5-amino-4-imidazolecarboxamide => 1-(5'-Phosphoribosyl)-5-formamido-4-imidazolecarboxamide. 10-Formyltetrahydrofolate + 1-(5'-Phosphoribosyl)-5-amino-4-imidazolecarboxamide <=> Tetrahydrofolate + 1-(5'-Phosphoribosyl)-5-formamido-4-imidazolecarboxamide (R04560, EC 2.1.2.3). Catalysed by phosphoribosylaminoimidazolecarboxamide formyltransferase / IMP cyclohydrolase: purH (N296_5024).
11) 1-(5'-Phosphoribosyl)-5-formamido-4-imidazolecarboxamide <=> IMP. IMP + H2O <=> 1-(5'-Phosphoribosyl)-5-formamido-4-imidazolecarboxamide (R01127, EC 3.5.4.10). Catalysed by phosphoribosylaminoimidazolecarboxamide formyltransferase / IMP cyclohydrolase: purH.

Adenine ribonucleotide degradation, AMP => Urate (module M00958, complete in this genome):
1) AMP => IMP. Reaction R00181. No gene is listed for this step.
2) IMP => Inosine. IMP + H2O <=> Inosine + Orthophosphate (R01126, EC 3.1.3.5, 3.1.3.-). Catalysed by 5'/3'-nucleotidase: surE (N296_3749); GMP/IMP 5'-nucleotidase: N296_5354.
3) From the substrate of step 1: AMP => Adenosine. AMP + H2O <=> Adenosine + Orthophosphate (R00183, EC 3.1.3.5). Catalysed by 5'/3'-nucleotidase: surE.
4) Adenosine => Inosine. Adenosine + H2O <=> Inosine + Ammonia (R01560, EC 3.5.4.4). Catalysed by purine-nucleoside/S-methyl-5'-thioadenosine phosphorylase / adenosine deaminase: N296_1510, N296_4692.
5) Inosine <=> Hypoxanthine. Inosine + Orthophosphate <=> Hypoxanthine + alpha-D-Ribose 1-phosphate (R01863, EC 2.4.2.1). Catalysed by purine-nucleoside/S-methyl-5'-thioadenosine phosphorylase / adenosine deaminase: N296_1510, N296_4692; purine/pyrimidine-nucleoside phosphorylase: N296_1618.
6) Hypoxanthine => Xanthine. Hypoxanthine + NAD+ + H2O <=> Xanthine + NADH + H+ (R01768, EC 1.17.1.4). Catalysed by xanthine dehydrogenase YagR molybdenum-binding subunit: N296_1995; xanthine dehydrogenase YagS FAD-binding subunit: N296_1994; xanthine dehydrogenase small subunit: xdhA (N296_1566); xanthine dehydrogenase large subunit: xdhB (N296_1565); xanthine dehydrogenase YagT iron-sulfur-binding subunit: N296_1993.
7) Xanthine => Urate. Xanthine + NAD+ + H2O <=> Urate + NADH + H+ (R02103, EC 1.17.1.4). Catalysed by xanthine dehydrogenase YagR molybdenum-binding subunit: N296_1995; xanthine dehydrogenase YagS FAD-binding subunit: N296_1994; xanthine dehydrogenase small subunit: xdhA; xanthine dehydrogenase large subunit: xdhB; xanthine dehydrogenase YagT iron-sulfur-binding subunit: N296_1993.

Guanine ribonucleotide biosynthesis, IMP => GDP,GTP (module M00050, complete in this genome):
1) IMP => Xanthosine 5'-phosphate. IMP + NAD+ + H2O <=> Xanthosine 5'-phosphate + NADH + H+ (R01130, EC 1.1.1.205). Catalysed by IMP dehydrogenase: guaB (N296_3894).
2) Xanthosine 5'-phosphate => GMP. ATP + Xanthosine 5'-phosphate + Ammonia <=> AMP + Diphosphate + GMP (R01230, EC 6.3.5.2). Catalysed by GMP synthase (glutamine-hydrolysing): guaA (N296_3893). Alternatively: ATP + Xanthosine 5'-phosphate + L-Glutamine + H2O <=> AMP + Diphosphate + GMP + L-Glutamate (R01231, EC 6.3.5.2). Catalysed by GMP synthase (glutamine-hydrolysing): guaA.
3) GMP <=> GDP. ATP + GMP <=> ADP + GDP (R00332, EC 2.7.4.8). Catalysed by guanylate kinase: gmk (N296_5516).
4) GDP <=> GTP. ATP + GDP <=> ADP + GTP (R00330, EC 2.7.4.6). Catalysed by nucleoside-diphosphate kinase: ndk (N296_3932).

Adenine ribonucleotide biosynthesis, IMP => ADP,ATP (module M00049, complete in this genome):
1) IMP => N6-(1,2-Dicarboxyethyl)-AMP. GTP + IMP + L-Aspartate <=> GDP + Orthophosphate + N6-(1,2-Dicarboxyethyl)-AMP (R01135, EC 6.3.4.4). Catalysed by adenylosuccinate synthase: purA (N296_5110).
2) N6-(1,2-Dicarboxyethyl)-AMP => AMP. N6-(1,2-Dicarboxyethyl)-AMP <=> Fumarate + AMP (R01083, EC 4.3.2.2). Catalysed by adenylosuccinate lyase: purB.
3) AMP <=> ADP. ATP + AMP <=> 2 ADP (R00127, EC 2.7.4.3). Catalysed by adenylate kinase: adk (N296_3810).
4) ADP <=> ATP. ATP + NDP <=> ADP + Nucleoside triphosphate (R00331, EC 2.7.4.6). Catalysed by nucleoside-diphosphate kinase: ndk.

Deoxyribonucleotide biosynthesis, ADP/GDP/CDP/UDP => dATP/dGTP/dCTP/dUTP (module M00053, complete in this genome):
1) ADP => dADP. dADP + Thioredoxin disulfide + H2O <=> Thioredoxin + ADP (R02017, EC 1.17.4.1). Catalysed by ribonucleoside-diphosphate reductase alpha chain: N296_1194, N296_5684; ribonucleoside-diphosphate reductase beta chain: N296_1193.
2) dADP <=> dATP. ATP + dADP <=> ADP + dATP (R01137, EC 2.7.4.6). Catalysed by nucleoside-diphosphate kinase: ndk.
3) New starting compound: GDP => dGDP. dGDP + Thioredoxin disulfide + H2O <=> GDP + Thioredoxin (R02019, EC 1.17.4.1). Catalysed by ribonucleoside-diphosphate reductase alpha chain: N296_1194, N296_5684; ribonucleoside-diphosphate reductase beta chain: N296_1193.
4) dGDP <=> dGTP. ATP + dGDP <=> ADP + dGTP (R01857, EC 2.7.4.6). Catalysed by nucleoside-diphosphate kinase: ndk.
5) New starting compound: CDP => dCDP. dCDP + Thioredoxin disulfide + H2O <=> Thioredoxin + CDP (R02024, EC 1.17.4.1). Catalysed by ribonucleoside-diphosphate reductase alpha chain: N296_1194, N296_5684; ribonucleoside-diphosphate reductase beta chain: N296_1193.
6) dCDP => dCTP. ATP + dCDP <=> ADP + dCTP (R02326, EC 2.7.4.6). Catalysed by nucleoside-diphosphate kinase: ndk.
7) New starting compound: UDP => dUDP. dUDP + Thioredoxin disulfide + H2O <=> Thioredoxin + UDP (R02018, EC 1.17.4.1). Catalysed by ribonucleoside-diphosphate reductase alpha chain: N296_1194, N296_5684; ribonucleoside-diphosphate reductase beta chain: N296_1193.
8) dUDP => dUTP. ATP + dUDP <=> ADP + dUTP (R02331, EC 2.7.4.6). Catalysed by nucleoside-diphosphate kinase: ndk.

Guanine ribonucleotide degradation, GMP => Urate (module M00959, complete in this genome):
1) GMP => Guanosine. GMP + H2O <=> Guanosine + Orthophosphate (R01227, EC 3.1.3.5, 3.1.3.-). Catalysed by 5'/3'-nucleotidase: surE; GMP/IMP 5'-nucleotidase: N296_5354.
2) Guanosine <=> Guanine. Guanosine + Orthophosphate <=> Guanine + alpha-D-Ribose 1-phosphate (R02147, EC 2.4.2.1). Catalysed by purine-nucleoside/S-methyl-5'-thioadenosine phosphorylase / adenosine deaminase: N296_1510, N296_4692; purine/pyrimidine-nucleoside phosphorylase: N296_1618.
3) Guanine => Xanthine. Guanine + H2O <=> Xanthine + Ammonia (R01676, EC 3.5.4.3). Catalysed by guanine deaminase: guaD (N296_140), guaD (N296_1563), N296_2570.
4) Xanthine => Urate. Reaction R02103 (N296_1995, N296_1994, xdhA, xdhB, N296_1993), as in step 7 of module M00958.

Purine degradation, xanthine => urea (module M00546, partly present):
1) Xanthine => Urate. Reaction R02103 (N296_1995, N296_1994, xdhA, xdhB, N296_1993), as in step 7 of module M00958.
2) Urate => 5-Hydroxyisourate. Reaction R02106 or R09514. No gene is listed for this step.
3) 5-Hydroxyisourate => 5-Hydroxy-2-oxo-4-ureido-2,5-dihydro-1H-imidazole-5-carboxylate. 5-Hydroxyisourate + H2O <=> 5-Hydroxy-2-oxo-4-ureido-2,5-dihydro-1H-imidazole-5-carboxylate (R06601, EC 3.5.2.17). Catalysed by 5-hydroxyisourate hydrolase: uraH (N296_1560).
4) 5-Hydroxy-2-oxo-4-ureido-2,5-dihydro-1H-imidazole-5-carboxylate => (S)-Allantoin. 5-Hydroxy-2-oxo-4-ureido-2,5-dihydro-1H-imidazole-5-carboxylate <=> (S)-Allantoin + CO2 (R06604, EC 4.1.1.97). Catalysed by 2-oxo-4-hydroxy-4-carboxy-5-ureidoimidazoline decarboxylase: uraD (N296_1558).
5) (S)-Allantoin <=> Allantoate. (S)-Allantoin + H2O <=> Allantoate (R02425, EC 3.5.2.5). Catalysed by allantoinase: N296_1559.
6) Allantoate <=> Urea. Allantoate + H2O <=> (S)-Ureidoglycolate + Urea (R02422, EC 3.5.3.4). Catalysed by allantoicase: alc (N296_1557).

Further reactions:
* D-Ribose 5-phosphate => 5-Phospho-alpha-D-ribose 1-diphosphate. ATP + D-Ribose 5-phosphate <=> AMP + 5-Phospho-alpha-D-ribose 1-diphosphate (R01049, EC 2.7.6.1). Catalysed by ribose-phosphate pyrophosphokinase: prs (N296_4826).
* 1-(5'-Phosphoribosyl)-5-amino-4-imidazolecarboxamide <=> 5-Amino-4-imidazolecarboxyamide. 1-(5'-Phosphoribosyl)-5-amino-4-imidazolecarboxamide + Diphosphate <=> 5-Amino-4-imidazolecarboxyamide + 5-Phospho-alpha-D-ribose 1-diphosphate (R04378, EC 2.4.2.7). Catalysed by adenine phosphoribosyltransferase: apt (N296_1585).
* AMP => Adenine. AMP + H2O <=> Adenine + D-Ribose 5-phosphate (R00182, EC 3.2.2.4). Catalysed by AMP nucleosidase: amn (N296_4100); pyrimidine/purine-5'-nucleotide nucleosidase: N296_4247.
* Adenine => Hypoxanthine. Adenine + H2O <=> Hypoxanthine + Ammonia (R01244, EC 3.5.4.2). Catalysed by adenine deaminase: add (N296_154).
* Hypoxanthine => IMP. IMP + Diphosphate <=> Hypoxanthine + 5-Phospho-alpha-D-ribose 1-diphosphate (R01132, EC 2.4.2.8). Catalysed by hypoxanthine phosphoribosyltransferase: N296_4800.
* dAMP <=> dADP. ATP + dAMP <=> ADP + dADP (R01547, EC 2.7.4.3). Catalysed by adenylate kinase: adk.
* dAMP <=> Deoxyadenosine. dAMP + H2O <=> Deoxyadenosine + Orthophosphate (R02088, EC 3.1.3.5). Catalysed by 5'/3'-nucleotidase: surE.
* AMP <=> Adenine. AMP + Diphosphate <=> Adenine + 5-Phospho-alpha-D-ribose 1-diphosphate (R00190, EC 2.4.2.7). Catalysed by adenine phosphoribosyltransferase: apt.
* Adenosine <=> Adenine. Adenosine + Orthophosphate <=> Adenine + alpha-D-Ribose 1-phosphate (R01561, EC 2.4.2.1). Catalysed by purine-nucleoside/S-methyl-5'-thioadenosine phosphorylase / adenosine deaminase: N296_1510, N296_4692; purine/pyrimidine-nucleoside phosphorylase: N296_1618.
* Xanthine => Xanthosine 5'-phosphate. Xanthosine 5'-phosphate + Diphosphate <=> Xanthine + 5-Phospho-alpha-D-ribose 1-diphosphate (R02142, EC 2.4.2.22, 2.4.2.8). Catalysed by hypoxanthine phosphoribosyltransferase: N296_4800; xanthine phosphoribosyltransferase: xpt (N296_5478).
* Xanthosine 5'-phosphate => Xanthosine. Xanthosine 5'-phosphate + H2O <=> Xanthosine + Orthophosphate (R02719, EC 3.1.3.5). Catalysed by 5'/3'-nucleotidase: surE.
* Xanthosine <=> Xanthine. Xanthosine + Orthophosphate <=> Xanthine + alpha-D-Ribose 1-phosphate (R02297, EC 2.4.2.1). Catalysed by purine/pyrimidine-nucleoside phosphorylase: N296_1618.
* (S)-Ureidoglycine => (S)-Ureidoglycolate. (S)-Ureidoglycine + H2O <=> (S)-Ureidoglycolate + Ammonia (R05554, EC 3.5.3.26). Catalysed by (S)-ureidoglycine aminohydrolase: N296_1180.
* (S)-Ureidoglycolate <=> Urea + Glyoxylate. (S)-Ureidoglycolate <=> Glyoxylate + Urea (R00776, EC 4.3.2.3). Catalysed by ureidoglycolate lyase: allA (N296_1556).
* Urea => HCO3- + Ammonia. Urea + 2 H2O <=> HCO3- + 2 Ammonia (R13420, EC 3.5.1.5). Catalysed by urease subunit alpha: ureC (N296_5038); urease subunit beta: ureB (N296_5037); urease subunit gamma: ureA (N296_5035).
* Carbamoyl phosphate => HCO3- + Ammonia. ATP + Ammonia + HCO3- <=> ADP + Carbamoyl phosphate + H2O (R00150, EC 2.7.2.2). Catalysed by carbamate kinase: arcC (N296_5350).
* P1,P4-Bis(5'-adenosyl)tetraphosphate => ADP. P1,P4-Bis(5'-adenosyl)tetraphosphate + H2O <=> 2 ADP (R00125, EC 3.6.1.41). Catalysed by bis(5'-nucleosyl)-tetraphosphatase (symmetrical): apaH (N296_605).
* ATP => AMP. ATP + H2O <=> AMP + Diphosphate (R00087, EC 3.6.1.9). Catalysed by nucleoside triphosphate diphosphatase: N296_967.
* ATP => 3',5'-Cyclic AMP. ATP <=> 3',5'-Cyclic AMP + Diphosphate (R00089, EC 4.6.1.1). Catalysed by adenylate cyclase: N296_3330; adenylate cyclase, class 1: N296_5452.
* 3',5'-Cyclic AMP => AMP. 3',5'-Cyclic AMP + H2O <=> AMP (R00191, EC 3.1.4.53). Catalysed by 3',5'-cyclic-AMP phosphodiesterase: N296_5141.
* ATP => dATP. ATP + Formate <=> dATP + CO2 + H2O (R11634, EC 1.1.98.6). Catalysed by ribonucleoside-triphosphate reductase (formate): nrdD (N296_1982).
* Guanine => GMP. GMP + Diphosphate <=> Guanine + 5-Phospho-alpha-D-ribose 1-diphosphate (R01229, EC 2.4.2.22, 2.4.2.8). Catalysed by hypoxanthine phosphoribosyltransferase: N296_4800; xanthine phosphoribosyltransferase: xpt.
* dGTP => dGMP. dGTP + H2O <=> dGMP + Diphosphate (R01855, EC 3.6.1.-). Catalysed by XTP/dITP diphosphohydrolase: rdgB (N296_397).
* dGMP <=> Deoxyguanosine. dGMP + H2O <=> Deoxyguanosine + Orthophosphate (R01968, EC 3.1.3.5). Catalysed by 5'/3'-nucleotidase: surE.
* dGMP <=> dGDP. ATP + dGMP <=> ADP + dGDP (R02090, EC 2.7.4.8). Catalysed by guanylate kinase: gmk.
* N6-Succino-2-amino-2'-deoxyadenylate => dZMP. N6-Succino-2-amino-2'-deoxyadenylate <=> dZMP + Fumarate (R12851, EC 4.3.2.2). Catalysed by adenylosuccinate lyase: purB.
* dZMP => dZDP. dZMP + ATP <=> dZDP + ADP (R12852, EC 2.7.4.8). Catalysed by guanylate kinase: gmk.
* dZDP => dZTP. dZDP + ATP <=> dZTP + ADP (R12853, EC 2.7.4.6). Catalysed by nucleoside-diphosphate kinase: ndk.
* dGTP => Deoxyguanosine. dGTP + H2O <=> Deoxyguanosine + Triphosphate (R01856, EC 3.1.5.1). Catalysed by dGTPase: dgt (N296_1164), N296_3150.
* GTP => GMP. GTP + H2O <=> GMP + Diphosphate (R00426, EC 3.6.1.9). Catalysed by nucleoside triphosphate diphosphatase: N296_967.
* GTP => Guanosine 3'-diphosphate 5'-triphosphate. ATP + GTP <=> AMP + Guanosine 3'-diphosphate 5'-triphosphate (R00429, EC 2.7.6.5). Catalysed by GTP pyrophosphokinase: N296_966; GTP diphosphokinase / guanosine-3',5'-bis(diphosphate) 3'-diphosphatase: N296_5518.
* Guanosine 3'-diphosphate 5'-triphosphate <=> Guanosine 3',5'-bis(diphosphate). Guanosine 3'-diphosphate 5'-triphosphate + H2O <=> Guanosine 3',5'-bis(diphosphate) + Orthophosphate (R03409, EC 3.6.1.11, 3.6.1.40). Catalysed by exopolyphosphatase / guanosine-5'-triphosphate,3'-diphosphate pyrophosphatase: N296_5421.
* Guanosine 3',5'-bis(diphosphate) <=> GDP. Guanosine 3',5'-bis(diphosphate) + H2O <=> GDP + Diphosphate (R00336, EC 3.1.7.2). Catalysed by GTP diphosphokinase / guanosine-3',5'-bis(diphosphate) 3'-diphosphatase: N296_5518.
* GTP => 3',5'-Cyclic GMP. GTP <=> 3',5'-Cyclic GMP + Diphosphate (R00434, EC 4.6.1.1). Catalysed by adenylate cyclase: N296_3330; adenylate cyclase, class 1: N296_5452.
* GTP => dGTP. GTP + Formate <=> dGTP + CO2 + H2O (R11633, EC 1.1.98.6). Catalysed by ribonucleoside-triphosphate reductase (formate): nrdD.
* IDP <=> ITP. ATP + IDP <=> ADP + ITP (R00722, EC 2.7.4.6). Catalysed by nucleoside-diphosphate kinase: ndk.
* ITP => IMP. ITP + H2O <=> IMP + Diphosphate (R00720, EC 3.6.1.66). Catalysed by XTP/dITP diphosphohydrolase: rdgB; nucleoside triphosphate diphosphatase: N296_967.
* ADP-ribose => D-Ribose 5-phosphate. ADP-ribose + H2O <=> AMP + D-Ribose 5-phosphate (R01054, EC 3.6.1.13, 3.6.1.-). Catalysed by ADP-ribose diphosphatase: N296_5143; ADP compounds hydrolase: N296_5353.
* alpha-D-Ribose 1-phosphate <=> D-Ribose 5-phosphate (R01057, EC 5.4.2.2). Catalysed by phosphomannomutase / phosphoglucomutase: algC (N296_5502).
* XTP => Xanthosine 5'-phosphate. XTP + H2O <=> Xanthosine 5'-phosphate + Diphosphate (R02720, EC 3.6.1.66). Catalysed by XTP/dITP diphosphohydrolase: rdgB.
* dIDP <=> dITP. ATP + dIDP <=> ADP + dITP (R03530, EC 2.7.4.6). Catalysed by nucleoside-diphosphate kinase: ndk.
* dITP => 2'-Deoxyinosine 5'-phosphate. dITP + H2O <=> 2'-Deoxyinosine 5'-phosphate + Diphosphate (R03531, EC 3.6.1.66). Catalysed by XTP/dITP diphosphohydrolase: rdgB.
* 3'-AMP => Adenosine. 3'-AMP + H2O <=> Adenosine + Orthophosphate (R01562, EC 3.1.3.6). Catalysed by 5'/3'-nucleotidase: surE.
* Guanosine 3'-phosphate => Guanosine. Guanosine 3'-phosphate + H2O <=> Guanosine + Orthophosphate (R02148, EC 3.1.3.6). Catalysed by 5'/3'-nucleotidase: surE.
* Sulfate => Adenylyl sulfate. ATP + Sulfate <=> Diphosphate + Adenylyl sulfate (R00529, EC 2.7.7.4). Catalysed by bifunctional enzyme CysN/CysC: cysN_C (N296_4587); sulfate adenylyltransferase subunit 2: cysD (N296_4588).
* Adenylyl sulfate => 3'-Phosphoadenylyl sulfate. ATP + Adenylyl sulfate <=> ADP + 3'-Phosphoadenylyl sulfate (R00509, EC 2.7.1.25). Catalysed by adenylylsulfate kinase: cysC (N296_1434); bifunctional enzyme CysN/CysC: cysN_C.

Modules complete in this genome:
* De novo purine biosynthesis, PRPP + glutamine => IMP (M00048)
* Adenine ribonucleotide biosynthesis, IMP => ADP,ATP (M00049)
* Guanine ribonucleotide biosynthesis, IMP => GDP,GTP (M00050)
* Deoxyribonucleotide biosynthesis, ADP/GDP/CDP/UDP => dATP/dGTP/dCTP/dUTP (M00053)
* PRPP biosynthesis, ribose-5P => PRPP (M00005)
* Guanine ribonucleotide degradation, GMP => Urate (M00959)
* Adenine ribonucleotide degradation, AMP => Urate (M00958)
